AGORA2 Bifidobacterium animalis subsp animalis ATCC 25527: Flavonoid, isoflavonoid, and polyphenol metabolism
Organism: Bifidobacterium animalis subsp animalis ATCC 25527
19 reactions and 19 genes.

1. S-Adenosyl-L-methionine:zymosterol C-methyltransferase
   S-Adenosyl-L-methionine + zymosterol ⇌ S-Adenosyl-L-homocysteine + Fecosterol + proton  (cytosol)
   Genes: WP_014697356.1 or BANAN_RS02390

2. S-Adenosyl-L-methionine: Cycloartenol Methyltransferase
   S-Adenosyl-L-methionine + Cycloartenol ⇌ 24-Methylenecycloartanol + S-Adenosyl-L-homocysteine + proton  (cytosol)
   Genes: WP_014697356.1 or BANAN_RS02390

3. S-Adenosyl-L-methionine:5,7,4-trihydroxyflavone 4-O-methyltransferase
   S-Adenosyl-L-methionine + Apigenin ⇌ Acacetin + S-Adenosyl-L-homocysteine + proton  (cytosol)
   Genes: BANAN_RS03180 or WP_041776976.1

4. Deoxylimonate A-ring-lactonohydrolase
   Deoxylimonate + Water ⇌ Deoxylimononic acid D-ring-lactone + proton  (cytosol)
   Genes: WP_014697029.1

5. hydroxycinnamoyl-CoA:anthocyanidin 3,5-diglucoside 5-O-glucoside-6-O-hydroxycinnamoyltransferase
   Caffeoyl-CoA + Pelargonidin 3,5-di-beta-D-glucoside ⇌ Coenzyme A + proton + Pelargonidin 3-glucoside 5-caffeoylglucoside  (cytosol)
   Genes: BANAN_RS03705

6. hydroxycinnamoyl-CoA:anthocyanidin 3,5-diglucoside 5-O-glucoside-6-O-hydroxycinnamoyltransferase
   Caffeoyl-CoA + Delphinidin 3,5-diglucoside ⇌ Coenzyme A + Delphinidin 3-glucoside 5-caffoyl-glucoside + proton  (cytosol)
   Genes: BANAN_RS03705

7. hydroxycinnamoyl-CoA:anthocyanidin 3,5-diglucoside 5-O-glucoside-6-O-hydroxycinnamoyltransferase
   4-coumaroyl-CoA(4-) + Pelargonidin 3,5-di-beta-D-glucoside ⇌ Pelargonidin 3-O-beta-D-glucoside 5-O-(6-coumaroyl-beta-D-glucoside) + Coenzyme A  (cytosol)
   Genes: BANAN_RS03705

8. hydroxycinnamoyl-CoA:anthocyanidin 3,5-diglucoside 5-O-glucoside-6-O-hydroxycinnamoyltransferase
   4-coumaroyl-CoA(4-) + Delphinidin 3,5-diglucoside ⇌ Delphinidin 3-O-beta-D-glucoside 5-O-(6-coumaroyl-beta-D-glucoside) + Coenzyme A  (cytosol)
   Genes: BANAN_RS03705

9. hydroxycinnamoyl-CoA:anthocyanidin 3,5-diglucoside 5-O-glucoside-6-O-hydroxycinnamoyltransferase
   Caffeoyl-CoA + Cyanin ⇌ Cyanidin 3-glucoside 5-caffeoylglucoside + Coenzyme A + proton  (cytosol)
   Genes: BANAN_RS03705

10. hydroxycinnamoyl-CoA:anthocyanidin 3,5-diglucoside 5-O-glucoside-6-O-hydroxycinnamoyltransferase
   4-coumaroyl-CoA(4-) + Cyanin ⇌ Cyanidin 3-O-beta-D-glucoside 5-O-(6-coumaroyl-beta-D-glucoside) + Coenzyme A  (cytosol)
   Genes: BANAN_RS03705

11. Kievitone-hydrate hydro-lyase
   Kievitone hydrate ⇌ Water + Kievitone  (cytosol)
   Genes: BANAN_RS05620

12. 4-Methylumbelliferyl-acetate acylhydrolase
   4-Methylumbelliferyl acetate + Water ⇌ Acetate + proton + Hymecromone  (cytosol)
   Genes: WP_014698295.1

13. Malonyl-CoA:anthranilate N-malonyltransferase
   anthranilate + Malonyl-CoA ⇌ Coenzyme A + N-Malonylanthranilate  (cytosol)
   Genes: BANAN_RS02780 or WP_014697428.1

14. (R)-mandelate:NAD+ 2-oxidoreductase
   Nicotinamide adenine dinucleotide + (R)-Mandelate ⇌ Benzoylformate + proton + Nicotinamide adenine dinucleotide - reduced  (cytosol)
   Genes: WP_014697152.1 or BANAN_RS01110

15. (R)-(+)-Citronellal:NAD+ Oxidoreductase
   Water + Nicotinamide adenine dinucleotide + (R)-(+)-Citronellal ⇌ Citronellate + 2 proton + Nicotinamide adenine dinucleotide - reduced  (cytosol)
   Genes: BANAN_RS01110 or WP_014697152.1

16. (S)-(-)-Citronellal:NAD+ Oxidoreductase
   Water + Nicotinamide adenine dinucleotide + (S)-3,7-Dimethyloct-6-enal ⇌ Citronellate + 2 proton + Nicotinamide adenine dinucleotide - reduced  (cytosol)
   Genes: WP_014697152.1 or BANAN_RS01110

17. UDPglucose:gibberellin 2-O-beta-D-glucosyltransferase
   Gibberellin 3 + UDPglucose ⇌ Gibberellin 2-O-beta-D-glucoside + proton + UDP  (cytosol)
   Genes: WP_014697824.1

18. violaxanthin-neoxanthin isomerase (epoxide-opening)
   Violaxanthin ⇌ Neoxanthin  (cytosol)
   Genes: WP_041777117.1 or WP_041777005.1 or BANAN_RS02335 or BANAN_RS03715 or WP_014697172.1 or WP_014697603.1

19. violaxanthin-neoxanthin isomerase (epoxide-opening)
   9-cis-Neoxanthin ⇌ 9-cis-Violaxanthin  (cytosol)
   Genes: WP_041777005.1 or WP_041777117.1 or BANAN_RS02335 or BANAN_RS03715 or WP_014697172.1 or WP_014697603.1